One subsystem of 1359162.3 (emmamglass/PATHGENN), a genome-scale metabolic model of Anaplasma phagocytophilum str. Webster: 10 reactions and 7 genes.
The model file names no subsystems; reactions are grouped by the subsystem or pathway that their identifiers have in BiGG, VMH, KEGG or MetaCyc, so a group may be only a fragment of its pathway.
Identifiers like halc:EY643_07630 are KEGG genes, often of other species, which seem to stand in for this genome's matching genes.

1. N-Acetylputrescine:oxygen, EC 1.4.3.4
   N-Acetylputrescine + H2O + O2 => N4-Acetylaminobutanal + NH3 + H2O2  (cytosol)
   Genes: halc:EY643_07630

2. L-erythro-4-Hydroxyglutamate:2-oxoglutarate aminotransferase, EC 2.6.1.1, 2.6.1.23
   (2S,4R)-2-amino-4-hydroxypentanedioate + 2-Oxoglutarate <=> (2R)-2-hydroxy-4-oxopentanedioate + L-Glutamate  (cytosol)
   Genes: aph:APH_0660

3. L-Glutamate 5-semialdehyde:NAD+ oxidoreductase, EC 1.2.1.88, 1.5.1.12
   L-Glutamate5-semialdehyde + H2O + NAD <=> NADH + L-Glutamate + 2 H+  (cytosol)
   Genes: apd:YYY_03170

4. Amino-Acid N-Acetyltransferase, EC 2.3.1.1
   Acetyl-CoA + L-Glutamate => N-Acetyl-L-glutamate + CoA + H+  (cytosol)
   Genes: ccup:BKK81_03775

5. ACETYLGLUTKIN-RXN, EC 2.7.2.8
   ATP + N-Acetyl-L-glutamate <=> n-acetylglutamyl-phosphate + ADP  (cytosol)
   Genes: aph:APH_0422

6. 2-N-acetyl-L-ornithine:2-oxoglutarate 5-aminotransferase, EC 2.6.1.11
   N-Acetylornithine + 2-Oxoglutarate <=> 2-Acetamido-5-oxopentanoate + L-Glutamate  (cytosol)
   Genes: aph:APH_0945

7. L-erythro-4-Hydroxyglutamate:NAD+ oxidoreductase, EC 1.5.1.12, 1.5.99.8
   4-Hydroxy-L-glutamate + NADH + 2 H+ <=> L-4-Hydroxyglutamatesemialdehyde + H2O + NAD  (cytosol)
   Genes: apd:YYY_03170

8. 4-Guanidinobutanamide amidohydrolase, EC 3.5.1.4
   4-Guanidinobutanamide + H2O => 4-Guanidinobutanoate + NH3  (cytosol)
   Genes: lagg:B0E33_10030

9. L-Proline:NADP+ 5-oxidoreductase, EC 1.5.1.2
   NADP + L-Proline <=> NADPH + 2 H+ + 1-Pyrroline-5-carboxylate  (cytosol)

10. Proline dehydrogenase, EC 1.5.99.8
   FAD + L-Proline <=> H+ + FADH2 + 1-Pyrroline-5-carboxylate  (cytosol)

Genes: halc:EY643_07630, aph:APH_0660, apd:YYY_03170, ccup:BKK81_03775, aph:APH_0945, aph:APH_0422, lagg:B0E33_10030

Subsystem: Arginine and proline metabolism